mitoMAP (StochasticBiology/MROs): Glycolysis
Organism: Mus musculus
3 reactions and 12 genes.

reaction | equation | compartment | EC | gene rule | PMID
HEX1: HEX1 ATP + alpha-D-Glucose --> ADP + alpha-D-Glucose 6-phosphate | ATP + D-Glucose => H + ADP + D-Glucose 6-phosphate | cytosol | 2.7.1.1, 2.7.1.2 | Hk1 or Hk2 or Hk3 or Gck or ENSG00000156515 or ENSG00000159399 or ENSG00000160883 or ENSG00000106633 | -
PFK: PFK ATP + beta-D-Fructose 6-phosphate --> ADP + beta-D-Fructose 1,6-bisphosphate | ATP + D-Fructose 6-phosphate => H + ADP + D-Fructose 1,6-bisphosphate | cytosol | 2.7.1.11 | Pfkm or ENSG00000152556 | -
r0122: r0122  GDP + Phosphoenolpyruvate --> GTP + Pyruvate | H + Phosphoenolpyruvate + GDP => Pyruvate + GTP | cytosol | 2.7.1.40 | Pkm or ENSG00000067225 | -

Genes: Hk1, Hk2, Hk3, Gck, ENSG00000156515, ENSG00000159399, ENSG00000160883, ENSG00000106633, Pfkm, ENSG00000152556, Pkm, ENSG00000067225